SRR9205884.asm1 (Gibbons-Lab/2021_microbiome_course_data): Amino Acid Metabolism
Organism: an organism or community that the file does not name
33 reactions and 23 genes.
The model file names no subsystems; reactions are grouped by the subsystem or pathway that their identifiers have in BiGG, VMH, KEGG or MetaCyc, so a group may be only a fragment of its pathway.

1. 2-Acetolactate methylmutase
   (S)-2-Acetolactate -> 2-Oxo-3-hydroxyisovalerate  (cytosol)
   Genes: k141_63_134

2. (R)-2,3-Dihydroxy-3-methylbutanoate:NADP+ oxidoreductase
   (R)-2,3-Dihydroxy-3-methylbutanoate + Nicotinamide adenine dinucleotide phosphate <-> 2-Oxo-3-hydroxyisovalerate + H+ + Nicotinamide adenine dinucleotide phosphate - reduced  (cytosol)
   Genes: k141_63_134

3. 2 methylbutanal dehydrogenase acid forming
   2 methylbutyraldehyde + H2O + Nicotinamide adenine dinucleotide <-> 2 methyl butanoic acid + 2 H+ + Nicotinamide adenine dinucleotide - reduced  (cytosol)

4. Acetolactate synthase, EC 2.2.1.6
   (S)-2-Acetolactate + Thiamine diphosphate <-> Hydroxy ethyl Thiamin diphosphate + Pyruvate  (cytosol)
   Genes: k141_63_130

5. O3-Acetyl-L-serine acetate-lyase (adding hydrogen sulfide)
   O-Acetyl-L-serine + Reduced thioredoxin + Thiosulfate -> Acetate + L-Cysteine + Sulfite + Oxidized thioredoxin + H+  (cytosol)
   Genes: k141_36_50

6. Aspartate transaminase
   2-Oxoglutarate + L-Cysteine -> L-Glutamate + Mercaptopyruvate  (cytosol)
   Genes: k141_50_121

7. L-alanine dehydrogenase, EC 1.4.1.1
   L-Alanine + H2O + Nicotinamide adenine dinucleotide -> H+ + Nicotinamide adenine dinucleotide - reduced + Ammonium + Pyruvate  (cytosol)
   Genes: k141_43_35

8. Aspartate-semialdehyde dehydrogenase
   4-Phospho-L-aspartate + Nicotinamide adenine dinucleotide phosphate - reduced + H+ <-> L-Aspartate 4-semialdehyde + Nicotinamide adenine dinucleotide phosphate + Phosphate  (cytosol)
   Genes: k141_38_187

9. Carboxyspermidine dehydrogenase, EC 1.5.1.43
   L-Aspartate 4-semialdehyde + H+ + Nicotinamide adenine dinucleotide phosphate - reduced + Putrescine -> Carboxyspermidine + H2O + Nicotinamide adenine dinucleotide phosphate  (cytosol)
   Genes: k141_25_343

10. Carboxynorspermidine decarboxylase, EC 4.1.1.96
   Carboxyspermidine + H+ -> CO2 + Spermidine  (cytosol)
   Genes: k141_70_42

11. Carbamoyl-phosphate synthase (glutamine-hydrolysing)
   2 ATP + L-Glutamine + H2O + Bicarbonate -> 2 ADP + Carbamoyl phosphate + L-Glutamate + 2 H+ + Phosphate  (cytosol)
   Genes: k141_17_59 and k141_17_60

12. Cystathionine gamma-lyase
   O-Acetyl-L-serine + L-Homocysteine -> Acetate + L-Cystathionine + H+  (cytosol)
   Genes: k141_25_218

13. 3-deoxy-D-arabino-heptulosonate 7-phosphate synthetase
   D-Erythrose 4-phosphate + H2O + Phosphoenolpyruvate -> 2-Dehydro-3-deoxy-D-arabino-heptonate 7-phosphate + Phosphate  (cytosol)
   Genes: k141_8_25

14. Homocitrate synthase
   Acetyl-CoA + 2-Oxoglutarate + H2O + 2 H+ -> Coenzyme A + 2 Hydroxybutane 1 2 4 tricarboxylate C7H7O7  (cytosol)
   Genes: k141_64_93 or k141_64_97

15. 3-isopropylmalate dehydrogenase
   3-Carboxy-2-hydroxy-4-methylpentanoate + Nicotinamide adenine dinucleotide -> (2S)-2-isopropyl-3-oxosuccinate + H+ + Nicotinamide adenine dinucleotide - reduced  (cytosol)
   Genes: k141_64_92

16. (2S)-2-isopropyl-3-oxosuccinate decarboxylation (spontaneous)
   (2S)-2-isopropyl-3-oxosuccinate + H+ -> 4-Methyl-2-oxopentanoate + CO2  (cytosol)

17. L-Aspartate 2-oxoglutarate aminotransferase
   L-Arogenate + Oxaloacetate <-> L-Aspartate + Prephenate + H+  (cytosol)
   Genes: k141_70_94

18. Argininosuccinate synthase, reversible
   L-Aspartate + ATP + L-Citrulline -> AMP + N(omega)-(L-Arginino)succinate + Diphosphate + H+  (cytosol)
   Genes: k141_50_61

19. LL-diaminopimelate aminotransferase, EC 2.6.1.83
   LL-2,6-Diaminoheptanedioate + 2-Oxoglutarate -> L-Glutamate + H2O + H+ + 2,3,4,5-Tetrahydrodipicolinate  (cytosol)
   Genes: k141_17_70

20. L-Histidinol NAD oxidoreductase
   L-Histidinol + Nicotinamide adenine dinucleotide -> H+ + L-Histidinal + Nicotinamide adenine dinucleotide - reduced  (cytosol)
   Genes: k141_49_265

21. L-Histidinal NAD oxidoreductase
   H2O + L-Histidinal + Nicotinamide adenine dinucleotide -> 2 H+ + L-Histidine + Nicotinamide adenine dinucleotide - reduced  (cytosol)
   Genes: k141_49_265

22. Pyridoxal-5-phosphate synthase
   Glyceraldehyde 3-phosphate + L-Glutamine + Alpha-D-Ribose 5-phosphate -> L-Glutamate + 3 H2O + H+ + Phosphate + Pyridoxal 5'-phosphate  (cytosol)

23. Phosphoribosyl-ATP pyrophosphatase
   H2O + 1-(5-Phosphoribosyl)-ATP -> Diphosphate + 1-(5-Phosphoribosyl)-AMP + H+  (cytosol)
   Genes: k141_49_130

24. 2 oxobutanoyl coa phosphotransacetylation
   2-Methylbutanoyl-CoA + Phosphate -> 2 methylbutanoyl p + Coenzyme A  (cytosol)
   Genes: k141_50_21

25. 2 methylbutanoyl p acyl kinase
   2 methylbutanoyl p + ADP -> 2 methyl butanoic acid + ATP  (cytosol)
   Genes: k141_50_22

26. Isovaleryl coa phosphotransacetylation
   Isovaleryl-CoA + Phosphate -> Coenzyme A + Isovaleryl phosphate  (cytosol)
   Genes: k141_50_21

27. Isovaleryl p acyl kinase
   ADP + Isovaleryl phosphate -> 3 methylbutanoic acid + ATP  (cytosol)
   Genes: k141_50_22

28. Isobutyryl phosphotransacetylase
   Isobutyryl-CoA + Phosphate -> Coenzyme A + Isobutyryl phosphate  (cytosol)
   Genes: k141_50_21

29. Isobutyryl p acyl kinase
   ADP + Isobutyryl phosphate -> 2 methylpropanoic acid + ATP  (cytosol)
   Genes: k141_50_22

30. 2 methylpropanoic acid transport H symport
   2 methylpropanoic acid [cytosol] + H+ [cytosol] <-> 2 methylpropanoic acid [extracellular space] + H+ [extracellular space]

31. Shikimate kinase
   ATP + Shikimate -> ADP + Shikimate 5-phosphate + H+  (cytosol)
   Genes: k141_18_70

32. Phosphoserine:homoserine phosphotransferase
   L-Homoserine + O-Phospho-L-serine -> O-Phospho-L-homoserine + L-Serine  (cytosol)

33. Threonine phosphotransferase
   O-Phospho-L-serine + L-Threonine -> L-Serine + L-Threonine O-3-phosphate  (cytosol)